Reactions with no subsystem in Escherichia coli P0302308 5
Subsystem of AGORA2 Escherichia coli P0302308 5, a genome-scale metabolic model of Escherichia coli P0302308 5, version 2.01. It holds 38 reactions and 12 genes.

1. ATP synthase (four protons for one ATP), periplasmatic
   ADP [cytosol] + 4 H+ [periplasm] + phosphate [cytosol] → ATP [cytosol] + H2O [cytosol] + 3 H+ [cytosol]

2. cytochrome oxidase bd (ubiquinol-8: 2 protons), periplasmatic
   2 H+ [cytosol] + 0.5 O2 [cytosol] + Ubiquinol-8 [cytosol] → H2O [cytosol] + 2 H+ [periplasm] + Ubiquinone-8 [cytosol]

3. formate dehydrogenase (quinone-8: 2 protons), periplasmatic
   Formate [cytosol] + 3 H+ [cytosol] + Ubiquinone-8 [cytosol] → CO2 [cytosol] + 2 H+ [periplasm] + Ubiquinol-8 [cytosol]

4. FMNH2-dependent monooxygenase, EC 1.14.14.5
   Reduced FMN + Isethionic acid + O2 → FMN + glycolaldehyde + H2O + H+ + Sulfite  (cytosol)
   Genes: ECP03023085_RS07095

5. FMNH2-dependent monooxygenase (methanesulfonate), EC 1.14.14.34, 1.14.14.5, 1.14.14.
   Reduced FMN + methanesulfonate + O2 → formaldehyde + FMN + H2O + H+ + Sulfite  (cytosol)
   Genes: ECP03023085_RS07095

6. FMNH2-dependent monooxygenase (ethanesulfonate)
   ethanesulfonate + Reduced FMN + O2 → Acetaldehyde + FMN + H2O + H+ + Sulfite  (cytosol)
   Genes: ECP03023085_RS07095

7. FMNH2-dependent monooxygenase (butanesulfonate), EC 1.14.14.5
   butanesulfonate + Reduced FMN + O2 → Butanal + FMN + H2O + H+ + Sulfite  (cytosol)
   Genes: ECP03023085_RS07095

8. FMN-dependent monooxygenase (hexanesulfonate)
   Reduced FMN + hexanesulfonate + O2 → FMN + H2O + H+ + hexanal + Sulfite  (cytosol)
   Genes: ECP03023085_RS07095

9. FMNH2-dependent monooxygenase (sulfoacetate)
   Reduced FMN + O2 + sulfoacetate → FMN + glyoxylate + H2O + H+ + Sulfite  (cytosol)
   Genes: ECP03023085_RS07095

10. frdo, EC 1.18.1.2
   Reduced ferredoxin + NADP+ → Oxidized ferredoxin + H+ + NADPH  (cytosol)
   Genes: ECP03023085_RS23210

11. hydrogen:ferredoxin oxidoreductase, EC 1.12.7.2
   Reduced ferredoxin → Oxidized ferredoxin + Hydrogen  (cytosol)

12. hydrogenase (ubiquinone-8: 2 protons), periplasmatic
   Hydrogen [cytosol] + 2 H+ [cytosol] + Ubiquinone-8 [cytosol] → 2 H+ [periplasm] + Ubiquinol-8 [cytosol]

13. Hydrogenase (menaquinone8: 2 protons), periplasmatic
   Hydrogen [cytosol] + 2 H+ [cytosol] + Menaquinone 8 [cytosol] → 2 H+ [periplasm] + Menaquinol 8 [cytosol]

14. Cytochrome oxidase, proton pump (Menaquinol), periplasmatic
   4 H+ [cytosol] + Menaquinol 8 [cytosol] + 0.5 O2 [cytosol] → H2O [cytosol] + 4 H+ [periplasm] + Menaquinone 8 [cytosol]

15. NADH dehydrogenase (menaquinone-8 & 0 protons), EC 1.6.5.3
   H+ + Menaquinone 8 + NADH → Menaquinol 8 + NAD+  (cytosol)
   Genes: ECP03023085_RS08030

16. cytochrome oxidase bd (menaquinol-8: 2 protons), periplasmatic
   2 H+ [cytosol] + Menaquinol 8 [cytosol] + 0.5 O2 [cytosol] → H2O [cytosol] + 2 H+ [periplasm] + Menaquinone 8 [cytosol]

17. bio1
   0.0079397 10-Formyltetrahydrofolate + 0.0079397 2-Demethylmenaquinone 8 + 0.0079397 5-Methyltetrahydrofolate + 0.0079397 acyl carrier protein + 0.0018061 Peptidoglycan polymer (n subunits) + 0.0079397 Adenosylcobalamin + 0.26756 L-alanine + 0.0079397 S-Adenosyl-L-methionine + 0.1934 L-arginine + 0.14833 L-asparagine + 0.14833 L-aspartate + 41.2914 ATP + 0.0079397 calcium(2+) + 0.0079397 Chloride + 0.0085871 cardiolipin (tetraoctadecanoyl, n-C18:0) + 0.0085871 cardiolipin (14-methyl-hexadecanoyl, anteiso-C17) + 0.0085871 cardiolipin (15-methyl-hexadecanoyl, iso-C17) + 0.0079397 CoA + 0.0079397 Co2+ + 0.025039 core oligosaccharide lipid A + 0.026124 CTP + 0.0079397 Cu2+ + 0.056954 L-cysteine + 0.013248 dATP + 0.013625 dCTP + 0.013625 dGTP + DNA replication + 0.02504 dTDP-L-rhamnose + 0.013248 dTTP + 0.0079397 FAD + 0.0079397 Fe2+ + 0.0079397 Fe3+ + 0.261 L-glutamine + 0.261 L-glutamate + 0.40933 Glycine + 0.0079397 Reduced glutathione + 0.042403 GTP + 41.257 H+ + 0.081948 L-histidine + 0.27043 L-isoleucine + 0.0079397 potassium + 0.02504 KDO(2)-lipid IV(A) with laurate + 0.34746 L-leucine + 0.3237 L-lysine + 0.1135 L-methionine + 0.0079397 magnesium + 0.0079397 Mn2+ + 0.0079397 Menaquinone 8 + 0.0079397 NAD+ + 0.0079397 NADP+ + 0.0085871 phosphatidylethanolamine (dioctadecanoyl, n-C18:0) + 0.0085871 Phosphatidylethanolamine (14-methyl-hexadecanoyl, anteiso-C17) + 0.0085871 Phosphatidylethanolamine (15-methyl-hexadecanoyl, iso-C17) + 0.0085871 Phosphatidylglycerol (dioctadecanoyl, n-C18:0) + 0.0085871 Phosphatidylglycerol (14-methyl-hexadecanoyl, anteiso-C17) + 0.0085871 Phosphatidylglycerol (15-methyl-hexadecanoyl, iso-C17) + 0.17619 L-phenylalanine + 0.0079397 Protoheme + 0.16103 L-proline + Protein biosynthesis + 0.0079397 Putrescine + 0.0079397 Pyridoxal 5-phosphate + 0.0079397 Ubiquinone-8 + 0.0079397 Riboflavin + RNA transcription + 0.21675 L-serine + 0.0079397 Siroheme + 0.0079397 sulfate + 0.0079397 Spermidine + 0.0079397 5,6,7,8-Tetrahydrofolate + 0.0079397 Thiamine diphosphate + 0.18684 L-threonine + 0.054496 L-tryptophan + 0.11104 L-tyrosine + 0.0018061 Undecaprenyl diphosphate + 0.028225 UTP + 0.30772 L-valine + 0.0079397 Zinc → 0.0072242 Peptidoglycan polymer (n-1 subunits) + 41.257 ADP + 0.0079397 apoprotein + Produced biomass + 0.0079397 Cobinamide + 0.0079397 5,6-Dimethylbenzimidazole + 45.354 H2O + 41.2491 phosphate + 0.18489 Diphosphate  (cytosol)

18. Dimethyl sulfoxide reductase (Menaquinol 8), EC 1.8.5.3
   Dimethyl sulfoxide + Menaquinol 8 → Dimethyl sulfide + H2O + Menaquinone 8  (cytosol)
   Genes: ECP03023085_RS06745 and ECP03023085_RS06755 and ECP03023085_RS06750

19. Dimethyl sulfoxide reductase (Menaquinol), periplasmatic
   Dimethyl sulfoxide [periplasm] + Menaquinol 8 [cytosol] → Dimethyl sulfide [periplasm] + H2O [periplasm] + Menaquinone 8 [cytosol]

20. Ammonia-forming cytochrome c nitrite reductase, periplasmic (Menaquinol), periplasmatic
   2 H+ [periplasm] + 3 Menaquinol 8 [cytosol] + Nitrite [periplasm] → 2 H2O [periplasm] + 3 Menaquinone 8 [cytosol] + Ammonium [periplasm]

21. Nitrate reductase (Menaquinol-8), periplasmatic
   2 H+ [cytosol] + Menaquinol 8 [cytosol] + Nitrate [cytosol] → H2O [cytosol] + 2 H+ [periplasm] + Menaquinone 8 [cytosol] + Nitrite [cytosol]

22. nitrite Reductase (NADH), EC 1.7.1.15
   5 H+ + 3 NADH + Nitrite → 2 H2O + 3 NAD+ + Ammonium  (cytosol)
   Genes: 1116157.3.4003_49.peg

23. Nitrite reductase (NADP), EC 1.7.1.4
   5 H+ + 3 NADPH + Nitrite → 2 H2O + 3 NADP+ + Ammonium  (cytosol)
   Genes: 1116157.3.4003_49.peg

24. Cytochrome c nitrite reductase, EC 1.7.2.2
   6 Ferricytochrome c + 2 H2O + Ammonium ⇌ 6 Ferrocytochrome C + 8 H+ + Nitrite  (cytosol)
   Genes: ECP03023085_RS24270

25. Respiratory nitrate reductase, periplasmic (Menaquinol), periplasmatic
   Menaquinol 8 [cytosol] + Nitrate [periplasm] → H2O [periplasm] + Menaquinone 8 [cytosol] + Nitrite [periplasm]

26. Ammonia-forming cytochrome c nitrite reductase, periplasmic (Ubiquinol), periplasmatic
   2 H+ [periplasm] + Nitrite [periplasm] + 3 Ubiquinol-8 [cytosol] → 2 H2O [periplasm] + Ammonium [periplasm] + 3 Ubiquinone-8 [cytosol]

27. Trimethylamine N-oxide reductase (menaquinol 8), EC 1.6.6.9
   H+ + Menaquinol 8 + Trimethylamine N-oxide → H2O + Menaquinone 8 + trimethylamine  (cytosol)
   Genes: ECP03023085_RS06750 and ECP03023085_RS06745 and ECP03023085_RS06755

28. Trimethylamine N-oxide reductase menaquinol 8 (extracellular) irreversible, periplasmatic
   H+ [periplasm] + Menaquinol 8 [cytosol] + Trimethylamine N-oxide [periplasm] → H2O [periplasm] + Menaquinone 8 [cytosol] + trimethylamine [periplasm]

29. Trimethylamine N-oxide reductase demethylmenaquinol 8 (extracellular), periplasmatic
   2-Demethylmenaquinol 8 [cytosol] + H+ [periplasm] + Trimethylamine N-oxide [periplasm] ⇌ 2-Demethylmenaquinone 8 [cytosol] + H2O [periplasm] + trimethylamine [periplasm]

30. Hydrogenase (Demethylmenaquinone-8: 2 protons), EC 1.12.99.6
   2-Demethylmenaquinone 8 + Hydrogen → 2-Demethylmenaquinol 8  (cytosol)
   Genes: (ECP03023085_RS18470 or ECP03023085_RS07295) and (ECP03023085_RS07290 or ECP03023085_RS18485)

31. Dimethyl sulfoxide reductase (Demethylmenaquinol 8), EC 1.8.5.3
   2-Demethylmenaquinol 8 + Dimethyl sulfoxide → 2-Demethylmenaquinone 8 + Dimethyl sulfide + H2O  (cytosol)
   Genes: ECP03023085_RS06755 and ECP03023085_RS06745 and ECP03023085_RS06750

32. NADH dehydrogenase (demethylmenaquinone-8 & 0 protons), EC 1.6.5.3
   2-Demethylmenaquinone 8 + H+ + NADH → 2-Demethylmenaquinol 8 + NAD+  (cytosol)
   Genes: ECP03023085_RS08030

33. Dimethyl sulfoxide reductase (2-demethylmenaquinone), periplasmatic
   2-Demethylmenaquinol 8 [cytosol] + Dimethyl sulfoxide [periplasm] → 2-Demethylmenaquinone 8 [cytosol] + Dimethyl sulfide [periplasm] + H2O [periplasm]

34. Trimethylamine N-oxide reductase (demethylmenaquinol 8), EC 1.6.6.9
   2-Demethylmenaquinol 8 + H+ + Trimethylamine N-oxide → 2-Demethylmenaquinone 8 + H2O + trimethylamine  (cytosol)
   Genes: ECP03023085_RS06755 and ECP03023085_RS06745 and ECP03023085_RS06750

35. NADH dehydrogenase (ubiquinone-8 ), EC 1.6.5.3
   H+ + NADH + Ubiquinone-8 → NAD+ + Ubiquinol-8  (cytosol)
   Genes: ECP03023085_RS08030

36. NADH dehydrogenase (ubiquinone-8 & 3.5 protons), periplasmatic
   4.5 H+ [cytosol] + NADH [cytosol] + Ubiquinone-8 [cytosol] → 3.5 H+ [periplasm] + NAD+ [cytosol] + Ubiquinol-8 [cytosol]

37. Nitrate reductase (Ubiquinol-8), periplasmatic
   2 H+ [cytosol] + Nitrate [cytosol] + Ubiquinol-8 [cytosol] → H2O [cytosol] + 2 H+ [periplasm] + Nitrite [cytosol] + Ubiquinone-8 [cytosol]

38. Respiratory nitrate reductase, periplasmic (Ubiquinol), periplasmatic
   Nitrate [periplasm] + Ubiquinol-8 [cytosol] → H2O [periplasm] + Nitrite [periplasm] + Ubiquinone-8 [cytosol]

Genes: ECP03023085_RS06745, ECP03023085_RS06755, ECP03023085_RS06750, ECP03023085_RS07095, ECP03023085_RS23210, ECP03023085_RS18470, ECP03023085_RS07295, ECP03023085_RS07290, ECP03023085_RS18485, ECP03023085_RS08030, 1116157.3.4003_49.peg, ECP03023085_RS24270